iMM904_NADcorrected_1127_FTHFLm_Rintala_Aerobic (tlawrence3/Tasmanian-Devil): Tyrosine Tryptophan and Phenylalanine Metabolism
Organism: Saccharomyces cerevisiae S288C
33 reactions and 29 genes.

reaction | equation | compartment | EC | gene rule | PMID
CAT: catalase | 2 Hydrogen_peroxide → 2 H2O + O2 | cytoplasm | 1.11.1.21, 1.11.1.6 | CTT1 [YGR088W] | -
CATp: catalase A peroxisomal | 2 Hydrogen_peroxide → 2 H2O + O2 | peroxisome | 1.11.1.21, 1.11.1.6 | CTA1 [YDR256C] | -
DDPA: 3 deoxy D arabino heptulosonate 7 phosphate synthetase | D Erythrose 4 phosphate + H2O + Phosphoenolpyruvate → 2 Dehydro 3 deoxy D arabino heptonate 7 phosphate + Phosphate | cytoplasm | 2.5.1.54 | ARO4 [YBR249C] or ARO3 [YDR035W] | -
DHQS: 3 dehydroquinate synthase | 2 Dehydro 3 deoxy D arabino heptonate 7 phosphate → 3_Dehydroquinate + Phosphate | cytoplasm | 4.2.3.4 | ARO1 [YDR127W] | -
DHQTi: 3 dehydroquinate dehydratase irreversible | 3_Dehydroquinate → 3_Dehydroshikimate + H2O | cytoplasm | 4.2.1.10 | ARO1 [YDR127W] | -
SHK3D: shikimate dehydrogenase | 3_Dehydroshikimate + H + Nicotinamide adenine dinucleotide phosphate reduced → NADP+ + Shikimate | cytoplasm | - | ARO1 [YDR127W] | -
SHKK: shikimate kinase | ATP + Shikimate → ADP + H + Shikimate 5 phosphate | cytoplasm | 2.7.1.71 | ARO1 [YDR127W] | -
PSCVTi: 3 phosphoshikimate 1 carboxyvinyltransferase irreversible | Phosphoenolpyruvate + Shikimate 5 phosphate → 5 O 1 Carboxyvinyl 3 phosphoshikimate + Phosphate | cytoplasm | - | ARO1 [YDR127W] | -
CHORS: chorismate synthase | 5 O 1 Carboxyvinyl 3 phosphoshikimate → chorismate + Phosphate | cytoplasm | 4.2.3.5 | ARO2 [YGL148W] | -
CHORM: chorismate mutase | chorismate → Prephenate | cytoplasm | 5.4.99.5 | ARO7 [YPR060C] | -
PPND: prephenate dehydrogenase | NAD+ + Prephenate → 3 4 Hydroxyphenyl pyruvate + CO2 + Nicotinamide adenine dinucleotide reduced | cytoplasm | 1.3.1.12 | - | -
TYRTAi: tyrosine transaminase irreversible | 3 4 Hydroxyphenyl pyruvate + L_Glutamate → 2_Oxoglutarate + L_Tyrosine | cytoplasm | 2.6.1.1, 2.6.1.5, 2.6.1.57 | ARO8 [YGL202W] or ARO9 [YHR137W] or AAT2 [YLR027C] | -
PHETA1: phenylalanine transaminase | 2_Oxoglutarate + L_Phenylalanine ⇌ L_Glutamate + Phenylpyruvate | cytoplasm | 2.6.1.1, 2.6.1.5, 2.6.1.57 | ARO9 [YHR137W] or ARO8 [YGL202W] | -
TRPTA: tryptophan transaminase | 2_Oxoglutarate + L_Tryptophan ⇌ L_Glutamate + Indolepyruvate | cytoplasm | 2.6.1.27 | ARO8 [YGL202W] or ARO9 [YHR137W] | -
INDPYRD: Indole 3 pyruvate decarboxylase | H + Indolepyruvate ⇌ CO2 + Indole 3 acetaldehyde | cytoplasm | 4.1.1.43, 4.1.1.74 | PDC5 [YLR134W] or PDC1 [YLR044C] or PDC6 [YGR087C] or ARO10 [YDR380W] | -
TYRNFT: L tyrosine N formyltransferase | 10_Formyltetrahydrofolate + L_Tyrosine → N Formyl L tyrosine + H + 5 6 7 8 Tetrahydrofolate | cytoplasm | - | DIT1 [YDR403W] | -
NFTYROX: N formyltyrosine oxidase | 2 N Formyl L tyrosine + H + Nicotinamide adenine dinucleotide phosphate reduced → N N bisformyl dityrosine + NADP+ | cytoplasm | - | DIT2 [YDR402C] and NCP1 [YHR042W] | -
PPND2: prephenate dehydrogenase NADP | NADP+ + Prephenate → 3 4 Hydroxyphenyl pyruvate + CO2 + Nicotinamide adenine dinucleotide phosphate reduced | cytoplasm | 1.3.1.13 | TYR1 [YBR166C] | -
PPNDH: prephenate dehydratase | H + Prephenate → CO2 + H2O + Phenylpyruvate | cytoplasm | 4.2.1.51, 4.2.1.91 | PHA2 [YNL316C] | -
DDPAm: 2 deoxy D arabino heptulosonate 7 phosphate synthetase mitochondrial | D Erythrose 4 phosphate + H2O + Phosphoenolpyruvate → 2 Dehydro 3 deoxy D arabino heptonate 7 phosphate + Phosphate | mitochondrion | 2.5.1.54 | ARO3 [YDR035W] | -
DIAT: diamine transaminase | Acetyl_CoA + Spermine → N1_Acetylspermine + Coenzyme_A + H | cytoplasm | 2.3.1.57 | - | -
SPMDAT1: Spermidine acetyltransferase | Acetyl_CoA + Spermidine → N1_Acetylspermidine + Coenzyme_A + H | cytoplasm | 2.3.1.57 | - | -
TYRTAim: tyrosine transaminase irreversible mitochondrial | 3 4 Hydroxyphenyl pyruvate + L_Glutamate → 2_Oxoglutarate + L_Tyrosine | mitochondrion | 2.6.1.1, 2.6.1.5, 2.6.1.57 | AAT1 [YKL106W] | -
3HAO: 3 hydroxyanthranilate 3 4 dioxygenase | 3_Hydroxyanthranilate + O2 → 2 Amino 3 carboxymuconate semialdehyde + H | cytoplasm | 1.13.11.6 | BNA1 [YJR025C] | -
ANPRT: anthranilate phosphoribosyltransferase | Anthranilate + 5 Phospho alpha D ribose 1 diphosphate → Diphosphate + N 5 Phospho D ribosyl anthranilate | cytoplasm | 2.4.2.18 | TRP4 [YDR354W] | -
PRAIi: phosphoribosylanthranilate isomerase irreversible | N 5 Phospho D ribosyl anthranilate → 1 2 Carboxyphenylamino 1 deoxy D ribulose 5 phosphate | cytoplasm | 5.3.1.24 | TRP1 [YDR007W] | -
IGPS: indole 3 glycerol phosphate synthase | 1 2 Carboxyphenylamino 1 deoxy D ribulose 5 phosphate + H → C 3 Indolyl glycerol 3 phosphate + CO2 + H2O | cytoplasm | 4.1.1.48 | TRP3 [YKL211C] | -
TRPS1: tryptophan synthase indoleglycerol phosphate | C 3 Indolyl glycerol 3 phosphate + L_Serine → Glyceraldehyde 3 phosphate + H2O + L_Tryptophan | cytoplasm | 4.2.1.20 | TRP5 [YGL026C] | -
TRPO2: L Tryptophanoxygen 2 3 oxidoreductase decyclizing | O2 + L_Tryptophan → L_Formylkynurenine | cytoplasm | 1.13.11.11, 1.13.11.52 | BNA2 [YJR078W] | -
FKYNH: N Formyl L kynurenine amidohydrolase | L_Formylkynurenine + H2O → L_Kynurenine + Formate + H | cytoplasm | 3.5.1.9 | BNA7 [YDR428C] | -
KYN: kynureninase | L_Kynurenine + H2O → L_Alanine + Anthranilate + H | cytoplasm | 3.7.1.3 | BNA5 [YLR231C] | -
KYN3OX: kynurenine 3 monooxygenase | L_Kynurenine + H + Nicotinamide adenine dinucleotide phosphate reduced + O2 → H2O + 3 Hydroxy L kynurenine + NADP+ | cytoplasm | 1.14.13.9 | BNA4 [YBL098W] | -
HKYNH: 3 Hydroxy L kynurenine hydrolase | H2O + 3 Hydroxy L kynurenine → 3_Hydroxyanthranilate + L_Alanine | cytoplasm | 3.7.1.3 | BNA5 [YLR231C] | -

Genes: BNA1, TRP4, CTT1, CTA1, ARO7, ARO2, ARO4, ARO3, ARO1, BNA7, BNA5, TRP3, PDC5, PDC1, PDC6, ARO10, BNA4, DIT2, NCP1, ARO9, ARO8, TYR1, PHA2, TRP1, BNA2, TRP5, DIT1, AAT2, AAT1